SRR9205712.asm1 (Gibbons-Lab/2021_microbiome_course_data): 4 hydroxyphenylacetate catabolism
Organism: an organism or community that the file does not name
5 reactions and 1 gene.
The model file names no subsystems; reactions are grouped by the subsystem or pathway that their identifiers have in BiGG, VMH, KEGG or MetaCyc, so a group may be only a fragment of its pathway.

reaction | equation | compartment | EC | gene rule | PMID
HPA3MO: 4 hydroxyphenylacetate 3 monooxygenase nadh | 4-Hydroxyphenylacetate + H+ + NADH + O2 → 3-4-Dihydroxyphenylacetate + H2O + NAD+ | cytosol | 1.14.14.9 | - | -
DHPDO: 3 4 dihydroxyphenylacetate 2 3 dioxygenase | 3-4-Dihydroxyphenylacetate + O2 → 2-Hydroxy-5-carboxymethylmuconate-Semialdehyde + H+ | cytosol | 1.13.11.15 | - | -
CMCMSAD: 4 carboxy 2 hydroxymuconate 6 semialdehyde dehydrogenase | 2-Hydroxy-5-carboxymethylmuconate-Semialdehyde + H2O + NAD+ → 5-Carboxymethyl-2-hydroxymuconate + 2 H+ + NADH | cytosol | 1.1.1.312, 1.2.1.60 | - | -
CMHMI: 5 carboxymethyl 2 hydroxymuconate delta isomerase | 5-Carboxymethyl-2-hydroxymuconate → 5-Carboxy-2-oxohept-3-enedioate | cytosol | 5.3.3.10 | - | -
OPTCCL: 5 carboxy 2 oxohept 3 enedioate decarboxylation | 5-Carboxy-2-oxohept-3-enedioate + H+ → 2-Hydroxyhepta-2-4-dienedioate + CO2 | cytosol | - | k141_67_22 | -